Mismatch repair - Wolbachia endosymbiont of Litomosoides sigmodontis
KEGG pathway wel03430
Organism: Wolbachia endosymbiont of Litomosoides sigmodontis (Prokaryotes > Bacteria > Alphaproteobacteria > Wolbachia)
Genes are placed on KEGG's reference pathway by orthology. The organism may not use every step.
Class: Genetic Information Processing > Replication and repair

[Genes]
mutS (GOY07_04025): DNA mismatch repair protein MutS [K03555]
mutL (GOY07_02475): DNA mismatch repair endonuclease MutL [K03572]
GOY07_03135: AAA family ATPase [K03657; EC 5.6.2.4]
recJ (GOY07_02955): single-stranded-DNA-specific exonuclease RecJ [K07462; EC 3.1.-.-]
ssb (GOY07_03360): single-stranded DNA-binding protein [K03111]
dnaE (GOY07_02060): DNA polymerase III subunit alpha [K02337; EC 2.7.7.7]
GOY07_00265: DNA polymerase III subunit beta [K02338; EC 2.7.7.7]
dnaX (GOY07_00385): DNA polymerase III subunit gamma/tau [K02343; EC 2.7.7.7]
holA (GOY07_02020): DNA polymerase III subunit delta [K02340; EC 2.7.7.7]
GOY07_02610: DNA polymerase III subunit delta' [K02341; EC 2.7.7.7]
dnaQ (GOY07_02290): DNA polymerase III subunit epsilon [K02342; EC 2.7.7.7]
ligA (GOY07_00950): NAD-dependent DNA ligase LigA [K01972; EC 6.5.1.2]
